Arginine and proline metabolism in Staphylococcus aureus subsp aureus HO 5096 0412
Subsystem of AGORA2 Staphylococcus aureus subsp aureus HO 5096 0412, a genome-scale metabolic model of Staphylococcus aureus subsp aureus HO 5096 0412, version 2.01. It holds 24 reactions and 24 genes.

reaction | equation | compartment | EC | gene rule | PMID
5-deoxyadenosine nuclosidase | 5-Deoxyadenosine + H2O => 5-deoxyribose + Adenine | cytosol | - | - | -
acetylornithine transaminase | N(2)-acetyl-L-ornithine + 2-Oxoglutarate <=> 2-acetamido-5-oxopentanoate + L-glutamate | cytosol | 2.6.1.11 | 1074252.3.155_7.peg | -
ornithine transacetylase | N(2)-acetyl-L-ornithine + L-glutamate <=> N-acetyl-L-glutamate(2-) + Ornithine | cytosol | 2.3.1.35 | 1074252.3.1956_17.peg | -
acetylglutamate kinase | N-acetyl-L-glutamate(2-) + ATP => N-acetyl-L-gamma-glutamyl phosphate(3-) + ADP | cytosol | 2.7.2.8 | 1074252.3.154_19_1.peg | -
ornithine transaminase | 2-Oxoglutarate + Ornithine => L-Glutamate 5-semialdehyde + L-glutamate | cytosol | 2.6.1.13 | SAEMRSA15_RS00790 | -
Adenosylmethionine Decarboxylase | S-Adenosyl-L-methionine + H+ => S-Adenosylmethioninamine + CO2 | cytosol | 4.1.1.50 | - | -
allophanate hydrolase | Allophanate + H2O + 3 H+ => 2 CO2 + 2 Ammonium | cytosol | 3.5.1.54 | (SAEMRSA15_RS03495 or SAEMRSA15_RS08255) and (SAEMRSA15_RS08260 or SAEMRSA15_RS03490) | -
amidase | 4-Guanidinobutanamide + H2O => 4-Guanidinobutanoate + Ammonium | cytosol | 3.5.1.4 | SAEMRSA15_RS10670 | -
amidase | H2O + 2-Phenylacetamide => Ammonium + phenylacetate | cytosol | 3.5.1.4 | SAEMRSA15_RS10670 | -
amidase | Acetamide + H2O => Acetate + Ammonium | cytosol | 3.5.1.4 | SAEMRSA15_RS10670 | -
amidase | Acrylamide + H2O => acrylate + Ammonium | cytosol | 3.5.1.4 | SAEMRSA15_RS10670 | -
Arginine deiminase | L-arginine + H2O => L-citrulline + Ammonium | cytosol | 3.5.3.6 | SAEMRSA15_RS14000 | -
arginine decarboxylase | L-arginine + H+ => agmatinium(2+) + CO2 | cytosol | 4.1.1.19 | SAEMRSA15_RS02180 | -
agmatinase | agmatinium(2+) + H2O => Putrescine + Urea | cytosol | 3.5.3.11 | - | -
urease | H2O + 2 H+ + Urea => CO2 + 2 Ammonium | cytosol | 3.5.1.5 | (unknown gene and SAEMRSA15_RS12050 and SAEMRSA15_RS12045) or (SAEMRSA15_RS12075 and SAEMRSA15_RS12070 and SAEMRSA15_RS12065 and SAEMRSA15_RS12060) | -
Carbamate kinase | ATP + CO2 + Ammonium <=> ADP + Carbamoyl phosphate + 2 H+ | cytosol | 2.7.2.2 | SAEMRSA15_RS13985 or SAEMRSA15_RS05400 | -
L-Erythro-4-Hydroxyglutamate:2-Oxoglutarate Aminotransferase | 2-Oxoglutarate + erythro-4-hydroxy-L-glutamate(1-) => 4-hydroxy-2-oxoglutarate(2-) + L-glutamate | cytosol | 2.6.1.1 | SAEMRSA15_RS10220 | -
methylthioadenosine nucleosidase | 5-Methylthioadenosine + H2O => 5-Methylthio-D-ribose + Adenine | cytosol | 3.2.2.16 | SAEMRSA15_RS08210 and SAEMRSA15_RS08210 | -
Nitric Oxide Synthase (Intermediate Forming) | L-arginine + H+ + NADPH + O2 => H2O + NADP+ + N-(omega)-Hydroxyarginine | cytosol | 1.14.13.39 | SAEMRSA15_RS10065 | -
N-(omega)-Hydroxyarginine,NADPH:oxygen oxidoreductase (nitric-oxide-forming) | NADPH + 2 N-(omega)-Hydroxyarginine + 2 O2 => 2 L-citrulline + 2 H2O + H+ + NADP+ + 2 Nitric oxide | cytosol | 1.14.13.165 | SAEMRSA15_RS10065 | -
L-ProlineNADP+ 5-oxidoreductase | NADP+ + L-proline <=> 1-Pyrroline-5-carboxylate + 2 H+ + NADPH | cytosol | 1.5.1.2 | SAEMRSA15_RS07725 | -
L-ProlineNAD+ 5-Oxidoreductase | NAD+ + L-proline => 1-Pyrroline-5-carboxylate + 2 H+ + NADH | cytosol | 1.5.1.2, 1.5.99.8 | SAEMRSA15_RS07725 | -
Proline Dehydrogenase | FAD + L-proline => 1-Pyrroline-5-carboxylate + FADH2 + H+ | cytosol | 1.5.-.-, 1.5.99.8 | SAEMRSA15_RS09060 | -
Proline dehydrogenase (trans-4-Hydroxy-L-proline) | trans-4-hydroxy-L-proline + FAD <=> L-1-Pyrroline-3-hydroxy-5-carboxylate + FADH2 + H+ | cytosol | 1.5.99.8 | SAEMRSA15_RS09060 | -